EMBL GEMs Oceanobacillus jeddahense S5: Lipids
Organism: Oceanobacillus jeddahense S5
6 reactions and 7 genes.
The model file names no subsystems; reactions are grouped by the subsystem or pathway that their identifiers have in BiGG, VMH, KEGG or MetaCyc, so a group may be only a fragment of its pathway.

- Acetyl-CoA + Decanoyl CoA <=> 3-Oxododecanoyl-CoA + CoA in the cytosol. Acetyl CoA C acyltransferase  decanoyl CoA (EC 2.3.1.16), encoded by WP_040978972.1.
- Acetyl-CoA + Dodecanoyl CoA n C120CoA <=> 3-Oxotetradecanoyl-CoA + CoA in the cytosol. Acetyl CoA C acyltransferase  dodecanoyl CoA, encoded by WP_040978972.1.
- O2 + 2 2-Methylbutanoyl-CoA => 2 H2O + 2 Trans-2-Methylbut-2-enoyl-CoA in the cytosol. Acyl CoA dehydrogenase  2 methylbutnoyl CoA (EC 1.3.99.2), encoded by WP_040978973.1 or WP_040979584.1 or WP_040985398.1.
- NAD+ + Decanoyl CoA <=> Trans-Dec-2-enoyl-CoA + H+ + NADH in the cytosol. Acyl CoA dehydrogenase  decanoyl CoA (EC 1.1.1, 1.3.99.3), encoded by WP_040978216.1 or WP_081922145.1.
- NAD+ + Dodecanoyl CoA n C120CoA <=> H+ + NADH + Trans Dodec 2 enoyl CoA in the cytosol. Acyl CoA dehydrogenase  dodecanoyl CoA, encoded by WP_040978216.1 or WP_081922145.1.
- NAD+ + 3-Hydroxy-2-methylpropanoate => H+ + NADH + S Methylmalonate semialdehyde in the cytosol. 3 hydroxyacyl CoA dehydrogenase, encoded by WP_040978971.1.

Genes: WP_040978972.1, WP_040978973.1, WP_040979584.1, WP_040985398.1, WP_040978216.1, WP_081922145.1, WP_040978971.1